997879.7 (emmamglass/PATHGENN): Phenylalanine metabolism
Organism: Bacteroides fragilis CL03T12C07
7 reactions and 14 genes.
The model file names no subsystems; reactions are grouped by the subsystem or pathway that their identifiers have in BiGG, VMH, KEGG or MetaCyc, so a group may be only a fragment of its pathway.
The model names genes by KEGG entries, such as bfr:BF1588. These are probably homologs, not this organism's own genes.

1. Phenylalanine Transaminase (rxn38254_c), EC 2.6.1.1, 2.6.1.5, 2.6.1.57
   Phenylpyruvate + L-Glutamate <-> L-Phenylalanine + 2-Oxoglutarate  (cytosol)
   Genes: bfr:BF1588 or bfr:BF3188 or bfr:BF0595 or pfm:Pyrfu_0606

2. 2-phenylacetamide amidohydrolase (rxn32389_c), EC 3.5.1.4
   2-Phenylacetamide + H2O + H+ <-> NH3 + PACT  (cytosol)
   Genes: lagg:B0E33_10030 or vei:Veis_0353

3. Phenylacetate-Coa Ligase (rxn30045_c), EC 6.2.1.30
   PACT + ATP + CoA -> Phenylacetyl-CoA + PPi + AMP + 2 H+  (cytosol)
   Genes: bfr:BF1693 or bfr:BF2619 or dov:DSCO28_35770 or dalk:DSCA_28400 or jas:FJQ89_04970

4. R09840 (rxn16681_c), EC 3.1.2.-
   H2O + Phenylacetyl-CoA -> 2-phenylacetate + CoA + H+  (cytosol)
   Genes: bfr:BF0195

5. Caffeoyl-CoA O-methyltransferase (rxn33688_c), EC 2.1.1.104
   Caffeoyl-CoA + S-Adenosyl-L-methionine <-> Feruloyl-CoA + S-Adenosyl-homocysteine + H+  (cytosol)
   Genes: bfg:BF638R_4358

6. 3-oxo-5,6-dehydrosuberyl-CoA thiolase (rxn38535_c), EC 2.3.1.16
   (5Z)-7-carboxy-3-oxohept-5-enoyl-CoA + CoA <-> 5-Carboxy-2-pentenoyl-CoA + Acetyl-CoA  (cytosol)
   Genes: aalg:AREALGSMS7_02917

7. 2-(1,2-Epoxy-1,2-Dihydrophenyl)Acetyl-Coa Isomerase (rxn16678_c), EC 5.3.3.18
   2-Oxepin-2(3H)-ylideneacetyl-CoA -> 2-(1,2-Epoxy-1,2-dihydrophenyl)acetyl-CoA  (cytosol)
   Genes: aalg:AREALGSMS7_02917

Genes: bfr:BF1693, bfr:BF2619, dov:DSCO28_35770, dalk:DSCA_28400, jas:FJQ89_04970, bfr:BF1588, bfr:BF3188, bfr:BF0595, pfm:Pyrfu_0606, lagg:B0E33_10030, vei:Veis_0353, bfr:BF0195, bfg:BF638R_4358, aalg:AREALGSMS7_02917